One subsystem of modelKMX_Humantransferin (edkerk/pcSecYeastSpecies), a genome-scale metabolic model of an organism or community that the file does not name: 21470 reactions and 269 genes (part 90 of 97).
The model file names no subsystems; reactions are grouped by the subsystem or pathway that their identifiers have in BiGG, VMH, KEGG or MetaCyc, so a group may be only a fragment of its pathway.

19186. symport: ethanolamine, H+ [e]<=>[c]
   H+ [extracellular] + ethanolamine [extracellular] -> H+ [cytoplasm] + ethanolamine [cytoplasm]
   Genes: KLMA_50040

19187. symport: ethanolamine, H+ [e]<=>[c]
   H+ [cytoplasm] + ethanolamine [cytoplasm] -> H+ [extracellular] + ethanolamine [extracellular]
   Genes: KLMA_50040

19188. symport: ethanolamine, H+ [e]<=>[c]
   H+ [extracellular] + ethanolamine [extracellular] -> H+ [cytoplasm] + ethanolamine [cytoplasm]
   Genes: KLMA_40123

19189. symport: ethanolamine, H+ [e]<=>[c]
   H+ [cytoplasm] + ethanolamine [cytoplasm] -> H+ [extracellular] + ethanolamine [extracellular]
   Genes: KLMA_40123

19190. symport: ethanolamine, H+ [e]<=>[c]
   H+ [extracellular] + ethanolamine [extracellular] -> H+ [cytoplasm] + ethanolamine [cytoplasm]
   Genes: KLMA_10394

19191. symport: ethanolamine, H+ [e]<=>[c]
   H+ [cytoplasm] + ethanolamine [cytoplasm] -> H+ [extracellular] + ethanolamine [extracellular]
   Genes: KLMA_10394

19192. symport: ethanolamine, H+ [e]<=>[c]
   H+ [extracellular] + ethanolamine [extracellular] -> H+ [cytoplasm] + ethanolamine [cytoplasm]
   Genes: KLMA_10071

19193. symport: ethanolamine, H+ [e]<=>[c]
   H+ [cytoplasm] + ethanolamine [cytoplasm] -> H+ [extracellular] + ethanolamine [extracellular]
   Genes: KLMA_10071

19194. symport: ethanolamine, H+ [e]<=>[c]
   H+ [extracellular] + ethanolamine [extracellular] -> H+ [cytoplasm] + ethanolamine [cytoplasm]
   Genes: KLMA_80054

19195. symport: ethanolamine, H+ [e]<=>[c]
   H+ [cytoplasm] + ethanolamine [cytoplasm] -> H+ [extracellular] + ethanolamine [extracellular]
   Genes: KLMA_80054

19196. symport: ethanolamine, H+ [e]<=>[c]
   H+ [extracellular] + ethanolamine [extracellular] -> H+ [cytoplasm] + ethanolamine [cytoplasm]
   Genes: KLMA_50232

19197. symport: ethanolamine, H+ [e]<=>[c]
   H+ [cytoplasm] + ethanolamine [cytoplasm] -> H+ [extracellular] + ethanolamine [extracellular]
   Genes: KLMA_50232

19198. symport: ethanolamine, H+ [e]<=>[c]
   H+ [extracellular] + ethanolamine [extracellular] -> H+ [cytoplasm] + ethanolamine [cytoplasm]
   Genes: KLMA_10532

19199. symport: ethanolamine, H+ [e]<=>[c]
   H+ [cytoplasm] + ethanolamine [cytoplasm] -> H+ [extracellular] + ethanolamine [extracellular]
   Genes: KLMA_10532

19200. symport: glycerol vs H+ [e]=>[c]
   H+ [extracellular] + glycerol [extracellular] -> H+ [cytoplasm] + glycerol [cytoplasm]
   Genes: KLMA_60361

19201. symport: glycerol, H+ [e]<=>[c]
   H+ [cytoplasm] + glycerol [cytoplasm] -> H+ [extracellular] + glycerol [extracellular]
   Genes: KLMA_50362

19202. symport: glycerol, H+ [e]<=>[c]
   H+ [extracellular] + glycerol [extracellular] -> H+ [cytoplasm] + glycerol [cytoplasm]
   Genes: KLMA_50362

19203. symport: glycerol, H+ [e]<=>[c]
   H+ [cytoplasm] + glycerol [cytoplasm] -> H+ [extracellular] + glycerol [extracellular]
   Genes: KLMA_20402

19204. symport: glycerol, H+ [e]<=>[c]
   H+ [extracellular] + glycerol [extracellular] -> H+ [cytoplasm] + glycerol [cytoplasm]
   Genes: KLMA_20402

19205. symport: glycerol, H+ [e]<=>[c]
   H+ [cytoplasm] + glycerol [cytoplasm] -> H+ [extracellular] + glycerol [extracellular]
   Genes: KLMA_20580

19206. symport: glycerol, H+ [e]<=>[c]
   H+ [extracellular] + glycerol [extracellular] -> H+ [cytoplasm] + glycerol [cytoplasm]
   Genes: KLMA_20580

19207. symport: glycerol, H+ [e]<=>[c]
   H+ [cytoplasm] + glycerol [cytoplasm] -> H+ [extracellular] + glycerol [extracellular]
   Genes: KLMA_70050

19208. symport: glycerol, H+ [e]<=>[c]
   H+ [extracellular] + glycerol [extracellular] -> H+ [cytoplasm] + glycerol [cytoplasm]
   Genes: KLMA_70050

19209. symport: glycerol, H+ [e]<=>[c]
   H+ [cytoplasm] + glycerol [cytoplasm] -> H+ [extracellular] + glycerol [extracellular]
   Genes: KLMA_20830

19210. symport: glycerol, H+ [e]<=>[c]
   H+ [extracellular] + glycerol [extracellular] -> H+ [cytoplasm] + glycerol [cytoplasm]
   Genes: KLMA_20830

19211. symport: glycerol, H+ [e]<=>[c]
   H+ [cytoplasm] + glycerol [cytoplasm] -> H+ [extracellular] + glycerol [extracellular]
   Genes: KLMA_30010

19212. symport: glycerol, H+ [e]<=>[c]
   H+ [extracellular] + glycerol [extracellular] -> H+ [cytoplasm] + glycerol [cytoplasm]
   Genes: KLMA_30010

19213. symport: glycerol, H+ [e]<=>[c]
   H+ [cytoplasm] + glycerol [cytoplasm] -> H+ [extracellular] + glycerol [extracellular]
   Genes: KLMA_30728

19214. symport: glycerol, H+ [e]<=>[c]
   H+ [extracellular] + glycerol [extracellular] -> H+ [cytoplasm] + glycerol [cytoplasm]
   Genes: KLMA_30728

19215. symport: glycerol, H+ [e]<=>[c]
   H+ [cytoplasm] + glycerol [cytoplasm] -> H+ [extracellular] + glycerol [extracellular]
   Genes: KLMA_80005

19216. symport: glycerol, H+ [e]<=>[c]
   H+ [extracellular] + glycerol [extracellular] -> H+ [cytoplasm] + glycerol [cytoplasm]
   Genes: KLMA_80005

19217. symport: glycerol, H+ [e]<=>[c]
   H+ [cytoplasm] + glycerol [cytoplasm] -> H+ [extracellular] + glycerol [extracellular]
   Genes: KLMA_20638

19218. symport: glycerol, H+ [e]<=>[c]
   H+ [extracellular] + glycerol [extracellular] -> H+ [cytoplasm] + glycerol [cytoplasm]
   Genes: KLMA_20638

19219. symport: glycerol, H+ [e]<=>[c]
   H+ [cytoplasm] + glycerol [cytoplasm] -> H+ [extracellular] + glycerol [extracellular]
   Genes: KLMA_50363

19220. symport: glycerol, H+ [e]<=>[c]
   H+ [extracellular] + glycerol [extracellular] -> H+ [cytoplasm] + glycerol [cytoplasm]
   Genes: KLMA_50363

19221. symport: glycerol, H+ [e]<=>[c]
   H+ [cytoplasm] + glycerol [cytoplasm] -> H+ [extracellular] + glycerol [extracellular]
   Genes: KLMA_10545

19222. symport: glycerol, H+ [e]<=>[c]
   H+ [extracellular] + glycerol [extracellular] -> H+ [cytoplasm] + glycerol [cytoplasm]
   Genes: KLMA_10545

19223. symport: glycerol, H+ [e]<=>[c]
   H+ [cytoplasm] + glycerol [cytoplasm] -> H+ [extracellular] + glycerol [extracellular]
   Genes: KLMA_50364

19224. symport: glycerol, H+ [e]<=>[c]
   H+ [extracellular] + glycerol [extracellular] -> H+ [cytoplasm] + glycerol [cytoplasm]
   Genes: KLMA_50364

19225. symport: glycerol, H+ [e]<=>[c]
   H+ [cytoplasm] + glycerol [cytoplasm] -> H+ [extracellular] + glycerol [extracellular]
   Genes: KLMA_60507

19226. symport: glycerol, H+ [e]<=>[c]
   H+ [extracellular] + glycerol [extracellular] -> H+ [cytoplasm] + glycerol [cytoplasm]
   Genes: KLMA_60507

19227. symport: glycerol, H+ [e]<=>[c]
   H+ [cytoplasm] + glycerol [cytoplasm] -> H+ [extracellular] + glycerol [extracellular]
   Genes: KLMA_30607

19228. symport: glycerol, H+ [e]<=>[c]
   H+ [extracellular] + glycerol [extracellular] -> H+ [cytoplasm] + glycerol [cytoplasm]
   Genes: KLMA_30607

19229. symport: glycerol, H+ [e]<=>[c]
   H+ [cytoplasm] + glycerol [cytoplasm] -> H+ [extracellular] + glycerol [extracellular]
   Genes: KLMA_60180

19230. symport: glycerol, H+ [e]<=>[c]
   H+ [extracellular] + glycerol [extracellular] -> H+ [cytoplasm] + glycerol [cytoplasm]
   Genes: KLMA_60180

19231. symport: glycerol, H+ [e]<=>[c]
   H+ [cytoplasm] + glycerol [cytoplasm] -> H+ [extracellular] + glycerol [extracellular]
   Genes: KLMA_70145

19232. symport: glycerol, H+ [e]<=>[c]
   H+ [extracellular] + glycerol [extracellular] -> H+ [cytoplasm] + glycerol [cytoplasm]
   Genes: KLMA_70145

19233. symport: glycerol, H+ [e]<=>[c]
   H+ [cytoplasm] + glycerol [cytoplasm] -> H+ [extracellular] + glycerol [extracellular]
   Genes: KLMA_80101

19234. symport: glycerol, H+ [e]<=>[c]
   H+ [extracellular] + glycerol [extracellular] -> H+ [cytoplasm] + glycerol [cytoplasm]
   Genes: KLMA_80101

19235. symport: glycerol, H+ [e]<=>[c]
   H+ [cytoplasm] + glycerol [cytoplasm] -> H+ [extracellular] + glycerol [extracellular]
   Genes: KLMA_10546

19236. symport: glycerol, H+ [e]<=>[c]
   H+ [extracellular] + glycerol [extracellular] -> H+ [cytoplasm] + glycerol [cytoplasm]
   Genes: KLMA_10546

19237. symport: glycerol, H+ [e]<=>[c]
   H+ [cytoplasm] + glycerol [cytoplasm] -> H+ [extracellular] + glycerol [extracellular]
   Genes: KLMA_10547

19238. symport: glycerol, H+ [e]<=>[c]
   H+ [extracellular] + glycerol [extracellular] -> H+ [cytoplasm] + glycerol [cytoplasm]
   Genes: KLMA_10547

19239. symport: glycerol, H+ [e]<=>[c]
   H+ [cytoplasm] + glycerol [cytoplasm] -> H+ [extracellular] + glycerol [extracellular]
   Genes: KLMA_50032

19240. symport: glycerol, H+ [e]<=>[c]
   H+ [extracellular] + glycerol [extracellular] -> H+ [cytoplasm] + glycerol [cytoplasm]
   Genes: KLMA_50032

19241. symport: glycerol, H+ [e]<=>[c]
   H+ [cytoplasm] + glycerol [cytoplasm] -> H+ [extracellular] + glycerol [extracellular]
   Genes: KLMA_80389

19242. symport: glycerol, H+ [e]<=>[c]
   H+ [extracellular] + glycerol [extracellular] -> H+ [cytoplasm] + glycerol [cytoplasm]
   Genes: KLMA_80389

19243. symport: glycerol, H+ [e]<=>[c]
   H+ [cytoplasm] + glycerol [cytoplasm] -> H+ [extracellular] + glycerol [extracellular]
   Genes: KLMA_70003

19244. symport: glycerol, H+ [e]<=>[c]
   H+ [extracellular] + glycerol [extracellular] -> H+ [cytoplasm] + glycerol [cytoplasm]
   Genes: KLMA_70003

19245. symport: glycerol, H+ [e]<=>[c]
   H+ [cytoplasm] + glycerol [cytoplasm] -> H+ [extracellular] + glycerol [extracellular]
   Genes: KLMA_80273

19246. symport: glycerol, H+ [e]<=>[c]
   H+ [extracellular] + glycerol [extracellular] -> H+ [cytoplasm] + glycerol [cytoplasm]
   Genes: KLMA_80273

19247. symport: glycerol, H+ [e]<=>[c]
   H+ [cytoplasm] + glycerol [cytoplasm] -> H+ [extracellular] + glycerol [extracellular]
   Genes: KLMA_50360

19248. symport: glycerol, H+ [e]<=>[c]
   H+ [extracellular] + glycerol [extracellular] -> H+ [cytoplasm] + glycerol [cytoplasm]
   Genes: KLMA_50360

19249. symport: glycerol, H+ [e]<=>[c]
   H+ [cytoplasm] + glycerol [cytoplasm] -> H+ [extracellular] + glycerol [extracellular]
   Genes: KLMA_50361

19250. symport: glycerol, H+ [e]<=>[c]
   H+ [extracellular] + glycerol [extracellular] -> H+ [cytoplasm] + glycerol [cytoplasm]
   Genes: KLMA_50361

19251. diffusion: glycerol [e]<=>[c]
   glycerol [cytoplasm] -> glycerol [extracellular]
   Genes: KLMA_80411

19252. diffusion: glycerol [e]<=>[c]
   glycerol [extracellular] -> glycerol [cytoplasm]
   Genes: KLMA_80411

19253. symport: H+, iron [e]=>[c]
   H+ [extracellular] + iron [extracellular] -> H+ [cytoplasm] + iron [cytoplasm]
   Genes: KLMA_40419

19254. antiport: H+ vs iron [c]<=>[e]
   H+ [extracellular] + iron [cytoplasm] -> H+ [cytoplasm] + iron [extracellular]
   Genes: KLMA_60531

19255. symport: H+, iron [e]=>[c]
   H+ [extracellular] + iron [extracellular] -> H+ [cytoplasm] + iron [cytoplasm]
   Genes: KLMA_30583

19256. antiport: H+ vs iron [c]<=>[e]
   H+ [extracellular] + iron [cytoplasm] -> H+ [cytoplasm] + iron [extracellular]
   Genes: KLMA_80106

19257. symport: H+, iron [e]=>[c]
   H+ [extracellular] + iron [extracellular] -> H+ [cytoplasm] + iron [cytoplasm]
   Genes: KLMA_20690

19258. antiport: H+ vs iron [c]<=>[e]
   H+ [extracellular] + iron [cytoplasm] -> H+ [cytoplasm] + iron [extracellular]
   Genes: KLMA_60041

19259. symport: H+, iron [e]=>[c]
   H+ [extracellular] + iron [extracellular] -> H+ [cytoplasm] + iron [cytoplasm]
   Genes: KLMA_40070

19260. antiport: H+ vs iron [c]<=>[e]
   H+ [extracellular] + iron [cytoplasm] -> H+ [cytoplasm] + iron [extracellular]
   Genes: KLMA_30093

19261. antiport: H+ vs iron [c]<=>[e]
   H+ [cytoplasm] + iron [extracellular] -> H+ [extracellular] + iron [cytoplasm]
   Genes: KLMA_60531

19262. antiport: H+ vs iron [c]<=>[e]
   H+ [extracellular] + iron [cytoplasm] -> H+ [cytoplasm] + iron [extracellular]
   Genes: KLMA_20795

19263. antiport: H+ vs iron [c]<=>[e]
   H+ [cytoplasm] + iron [extracellular] -> H+ [extracellular] + iron [cytoplasm]
   Genes: KLMA_80106

19264. antiport: H+ vs iron [c]<=>[e]
   H+ [extracellular] + iron [cytoplasm] -> H+ [cytoplasm] + iron [extracellular]
   Genes: KLMA_20485

19265. antiport: H+ vs iron [c]<=>[e]
   H+ [cytoplasm] + iron [extracellular] -> H+ [extracellular] + iron [cytoplasm]
   Genes: KLMA_60041

19266. antiport: H+ vs iron [c]<=>[e]
   H+ [extracellular] + iron [cytoplasm] -> H+ [cytoplasm] + iron [extracellular]
   Genes: KLMA_50433

19267. antiport: H+ vs iron [c]<=>[e]
   H+ [cytoplasm] + iron [extracellular] -> H+ [extracellular] + iron [cytoplasm]
   Genes: KLMA_30093

19268. antiport: H+ vs iron [m]<=>[c]
   H+ [mitochondrion] + iron [cytoplasm] -> H+ [cytoplasm] + iron [mitochondrion]
   Genes: KLMA_60531

19269. antiport: H+ vs iron [m]<=>[c]
   H+ [cytoplasm] + iron [mitochondrion] -> H+ [mitochondrion] + iron [cytoplasm]
   Genes: KLMA_60531

19270. antiport: H+ vs iron [m]<=>[c]
   H+ [mitochondrion] + iron [cytoplasm] -> H+ [cytoplasm] + iron [mitochondrion]
   Genes: KLMA_80106

19271. antiport: H+ vs iron [m]<=>[c]
   H+ [cytoplasm] + iron [mitochondrion] -> H+ [mitochondrion] + iron [cytoplasm]
   Genes: KLMA_80106

19272. antiport: H+ vs iron [m]<=>[c]
   H+ [mitochondrion] + iron [cytoplasm] -> H+ [cytoplasm] + iron [mitochondrion]
   Genes: KLMA_60338

19273. antiport: H+ vs iron [m]<=>[c]
   H+ [cytoplasm] + iron [mitochondrion] -> H+ [mitochondrion] + iron [cytoplasm]
   Genes: KLMA_60338

19274. antiport: H+ vs iron [m]<=>[c]
   H+ [mitochondrion] + iron [cytoplasm] -> H+ [cytoplasm] + iron [mitochondrion]
   Genes: KLMA_60041

19275. antiport: H+ vs iron [m]<=>[c]
   H+ [cytoplasm] + iron [mitochondrion] -> H+ [mitochondrion] + iron [cytoplasm]
   Genes: KLMA_60041

19276. antiport: H+ vs iron [m]<=>[c]
   H+ [mitochondrion] + iron [cytoplasm] -> H+ [cytoplasm] + iron [mitochondrion]
   Genes: KLMA_30093

19277. antiport: H+ vs iron [m]<=>[c]
   H+ [cytoplasm] + iron [mitochondrion] -> H+ [mitochondrion] + iron [cytoplasm]
   Genes: KLMA_30093

19278. antiport: H+ vs iron [m]<=>[c]
   H+ [mitochondrion] + iron [cytoplasm] -> H+ [cytoplasm] + iron [mitochondrion]
   Genes: KLMA_20795

19279. antiport: H+ vs iron [m]<=>[c]
   H+ [cytoplasm] + iron [mitochondrion] -> H+ [mitochondrion] + iron [cytoplasm]
   Genes: KLMA_20795

19280. antiport: H+ vs iron [m]<=>[c]
   H+ [mitochondrion] + iron [cytoplasm] -> H+ [cytoplasm] + iron [mitochondrion]
   Genes: KLMA_20485

19281. antiport: H+ vs iron [m]<=>[c]
   H+ [cytoplasm] + iron [mitochondrion] -> H+ [mitochondrion] + iron [cytoplasm]
   Genes: KLMA_20485

19282. antiport: H+ vs iron [m]<=>[c]
   H+ [mitochondrion] + iron [cytoplasm] -> H+ [cytoplasm] + iron [mitochondrion]
   Genes: KLMA_50433

19283. antiport: H+ vs iron [m]<=>[c]
   H+ [cytoplasm] + iron [mitochondrion] -> H+ [mitochondrion] + iron [cytoplasm]
   Genes: KLMA_50433

19284. antiport: H+ vs iron [m]<=>[c]
   H+ [mitochondrion] + iron [cytoplasm] -> H+ [cytoplasm] + iron [mitochondrion]
   Genes: KLMA_50396

19285. antiport: H+ vs iron [m]<=>[c]
   H+ [cytoplasm] + iron [mitochondrion] -> H+ [mitochondrion] + iron [cytoplasm]
   Genes: KLMA_50396

19286. diffusion: iron [e]<=>[c]
   iron [cytoplasm] -> iron [extracellular]
   Genes: KLMA_50592

19287. antiport: H+ vs iron [c]<=>[e]
   H+ [cytoplasm] + iron [extracellular] -> H+ [extracellular] + iron [cytoplasm]
   Genes: KLMA_20795

19288. diffusion: iron [e]<=>[c]
   iron [cytoplasm] -> iron [extracellular]
   Genes: KLMA_10712

19289. antiport: H+ vs iron [c]<=>[e]
   H+ [cytoplasm] + iron [extracellular] -> H+ [extracellular] + iron [cytoplasm]
   Genes: KLMA_20485

19290. diffusion: iron [e]<=>[c]
   iron [cytoplasm] -> iron [extracellular]
   Genes: KLMA_50274

19291. antiport: H+ vs iron [c]<=>[e]
   H+ [cytoplasm] + iron [extracellular] -> H+ [extracellular] + iron [cytoplasm]
   Genes: KLMA_50433

19292. diffusion: iron [e]<=>[c]
   iron [cytoplasm] -> iron [extracellular]
   Genes: KLMA_20129

19293. diffusion: iron [e]<=>[c]
   iron [extracellular] -> iron [cytoplasm]
   Genes: KLMA_50592

19294. diffusion: iron [e]<=>[c]
   iron [cytoplasm] -> iron [extracellular]
   Genes: KLMA_60187

19295. diffusion: iron [e]<=>[c]
   iron [extracellular] -> iron [cytoplasm]
   Genes: KLMA_10712

19296. diffusion: iron [e]<=>[c]
   iron [cytoplasm] -> iron [extracellular]
   Genes: KLMA_50625

19297. diffusion: iron [e]<=>[c]
   iron [extracellular] -> iron [cytoplasm]
   Genes: KLMA_50274

19298. diffusion: iron [e]<=>[c]
   iron [cytoplasm] -> iron [extracellular]
   Genes: KLMA_70045

19299. diffusion: iron [e]<=>[c]
   iron [extracellular] -> iron [cytoplasm]
   Genes: KLMA_20129

19300. diffusion: iron [e]<=>[c]
   iron [cytoplasm] -> iron [extracellular]
   Genes: KLMA_40361

19301. diffusion: iron [e]<=>[c]
   iron [extracellular] -> iron [cytoplasm]
   Genes: KLMA_60187

19302. diffusion: iron [e]<=>[c]
   iron [cytoplasm] -> iron [extracellular]
   Genes: KLMA_30617

19303. diffusion: iron [e]<=>[c]
   iron [extracellular] -> iron [cytoplasm]
   Genes: KLMA_50625

19304. diffusion: iron [e]<=>[c]
   iron [cytoplasm] -> iron [extracellular]
   Genes: KLMA_20691

19305. diffusion: iron [e]<=>[c]
   iron [extracellular] -> iron [cytoplasm]
   Genes: KLMA_70045

19306. diffusion: iron [e]<=>[c]
   iron [cytoplasm] -> iron [extracellular]
   Genes: KLMA_20459

19307. diffusion: iron [e]<=>[c]
   iron [extracellular] -> iron [cytoplasm]
   Genes: KLMA_40361

19308. diffusion: iron [e]<=>[c]
   iron [cytoplasm] -> iron [extracellular]
   Genes: KLMA_80367

19309. diffusion: iron [e]<=>[c]
   iron [extracellular] -> iron [cytoplasm]
   Genes: KLMA_30617

19310. diffusion: iron [e]<=>[c]
   iron [extracellular] -> iron [cytoplasm]
   Genes: KLMA_20691

19311. diffusion: iron [e]<=>[c]
   iron [extracellular] -> iron [cytoplasm]
   Genes: KLMA_20459

19312. diffusion: iron [e]<=>[c]
   iron [extracellular] -> iron [cytoplasm]
   Genes: KLMA_80367

19313. symport: H+, L-alanine [e]=>[c]
   H+ [extracellular] + L-alanine [extracellular] -> H+ [cytoplasm] + L-alanine [cytoplasm]
   Genes: KLMA_50040

19314. antiport: H+ vs L-alanine [e]<=>[c]
   L-alanine [cytoplasm] + H+ [extracellular] -> H+ [cytoplasm] + L-alanine [extracellular]
   Genes: KLMA_80416

19315. symport: H+, L-alanine [e]=>[c]
   H+ [extracellular] + L-alanine [extracellular] -> H+ [cytoplasm] + L-alanine [cytoplasm]
   Genes: KLMA_20833

19316. antiport: H+ vs L-alanine [e]<=>[c]
   L-alanine [cytoplasm] + H+ [extracellular] -> H+ [cytoplasm] + L-alanine [extracellular]
   Genes: KLMA_50233

19317. symport: H+, L-alanine [e]=>[c]
   H+ [extracellular] + L-alanine [extracellular] -> H+ [cytoplasm] + L-alanine [cytoplasm]
   Genes: KLMA_50637

19318. antiport: H+ vs L-alanine [e]<=>[c]
   L-alanine [cytoplasm] + H+ [extracellular] -> H+ [cytoplasm] + L-alanine [extracellular]
   Genes: KLMA_50232

19319. symport: H+, L-alanine [e]=>[c]
   H+ [extracellular] + L-alanine [extracellular] -> H+ [cytoplasm] + L-alanine [cytoplasm]
   Genes: KLMA_10106

19320. antiport: H+ vs L-alanine [e]<=>[c]
   L-alanine [cytoplasm] + H+ [extracellular] -> H+ [cytoplasm] + L-alanine [extracellular]
   Genes: KLMA_10532

19321. symport: H+, L-alanine [e]=>[c]
   H+ [extracellular] + L-alanine [extracellular] -> H+ [cytoplasm] + L-alanine [cytoplasm]
   Genes: KLMA_60074

19322. antiport: H+ vs L-alanine [e]<=>[c]
   L-alanine [cytoplasm] + H+ [extracellular] -> H+ [cytoplasm] + L-alanine [extracellular]
   Genes: KLMA_80174

19323. symport: H+, L-alanine [e]=>[c]
   H+ [extracellular] + L-alanine [extracellular] -> H+ [cytoplasm] + L-alanine [cytoplasm]
   Genes: KLMA_10394

19324. antiport: H+ vs L-alanine [e]<=>[c]
   L-alanine [cytoplasm] + H+ [extracellular] -> H+ [cytoplasm] + L-alanine [extracellular]
   Genes: KLMA_40123

19325. symport: H+, L-alanine [e]=>[c]
   H+ [extracellular] + L-alanine [extracellular] -> H+ [cytoplasm] + L-alanine [cytoplasm]
   Genes: KLMA_10071

19326. antiport: H+ vs L-alanine [e]<=>[c]
   L-alanine [cytoplasm] + H+ [extracellular] -> H+ [cytoplasm] + L-alanine [extracellular]
   Genes: KLMA_60074

19327. symport: H+, L-alanine [e]=>[c]
   H+ [extracellular] + L-alanine [extracellular] -> H+ [cytoplasm] + L-alanine [cytoplasm]
   Genes: KLMA_80054

19328. antiport: H+ vs L-alanine [e]<=>[c]
   L-alanine [cytoplasm] + H+ [extracellular] -> H+ [cytoplasm] + L-alanine [extracellular]
   Genes: KLMA_10789

19329. symport: H+, L-alanine [e]=>[c]
   H+ [extracellular] + L-alanine [extracellular] -> H+ [cytoplasm] + L-alanine [cytoplasm]
   Genes: KLMA_30509

19330. antiport: H+ vs L-alanine [e]<=>[c]
   L-alanine [cytoplasm] + H+ [extracellular] -> H+ [cytoplasm] + L-alanine [extracellular]
   Genes: KLMA_10394

19331. symport: H+, L-alanine [e]=>[c]
   H+ [extracellular] + L-alanine [extracellular] -> H+ [cytoplasm] + L-alanine [cytoplasm]
   Genes: KLMA_10107

19332. antiport: H+ vs L-alanine [e]<=>[c]
   L-alanine [cytoplasm] + H+ [extracellular] -> H+ [cytoplasm] + L-alanine [extracellular]
   Genes: KLMA_10071

19333. symport: H+, L-alanine [e]=>[c]
   H+ [extracellular] + L-alanine [extracellular] -> H+ [cytoplasm] + L-alanine [cytoplasm]
   Genes: KLMA_30073

19334. antiport: H+ vs L-alanine [e]<=>[c]
   L-alanine [cytoplasm] + H+ [extracellular] -> H+ [cytoplasm] + L-alanine [extracellular]
   Genes: KLMA_80054

19335. symport: H+, L-alanine [e]=>[c]
   H+ [extracellular] + L-alanine [extracellular] -> H+ [cytoplasm] + L-alanine [cytoplasm]
   Genes: KLMA_70214

19336. antiport: H+ vs L-alanine [e]<=>[c]
   L-alanine [cytoplasm] + H+ [extracellular] -> H+ [cytoplasm] + L-alanine [extracellular]
   Genes: KLMA_20366

19337. symport: H+, L-alanine [e]=>[c]
   H+ [extracellular] + L-alanine [extracellular] -> H+ [cytoplasm] + L-alanine [cytoplasm]
   Genes: KLMA_80416

19338. antiport: H+ vs L-alanine [e]<=>[c]
   L-alanine [cytoplasm] + H+ [extracellular] -> H+ [cytoplasm] + L-alanine [extracellular]
   Genes: KLMA_30073

19339. symport: H+, L-alanine [e]=>[c]
   H+ [extracellular] + L-alanine [extracellular] -> H+ [cytoplasm] + L-alanine [cytoplasm]
   Genes: KLMA_30017

19340. symport: H+, L-alanine [e]=>[c]
   H+ [extracellular] + L-alanine [extracellular] -> H+ [cytoplasm] + L-alanine [cytoplasm]
   Genes: KLMA_60221

19341. symport: H+, L-alanine [e]=>[c]
   H+ [extracellular] + L-alanine [extracellular] -> H+ [cytoplasm] + L-alanine [cytoplasm]
   Genes: KLMA_50232

19342. symport: H+, L-alanine [e]=>[c]
   H+ [extracellular] + L-alanine [extracellular] -> H+ [cytoplasm] + L-alanine [cytoplasm]
   Genes: KLMA_30352

19343. symport: H+, L-alanine [e]=>[c]
   H+ [extracellular] + L-alanine [extracellular] -> H+ [cytoplasm] + L-alanine [cytoplasm]
   Genes: KLMA_50507

19344. symport: H+, L-alanine [e]=>[c]
   H+ [extracellular] + L-alanine [extracellular] -> H+ [cytoplasm] + L-alanine [cytoplasm]
   Genes: KLMA_10532

19345. symport: H+, L-alanine [e]=>[c]
   H+ [extracellular] + L-alanine [extracellular] -> H+ [cytoplasm] + L-alanine [cytoplasm]
   Genes: KLMA_10386

19346. symport: H+, L-alanine [e]=>[c]
   H+ [extracellular] + L-alanine [extracellular] -> H+ [cytoplasm] + L-alanine [cytoplasm]
   Genes: KLMA_70384

19347. symport: H+, L-alanine [e]=>[c]
   H+ [extracellular] + L-alanine [extracellular] -> H+ [cytoplasm] + L-alanine [cytoplasm]
   Genes: KLMA_80006

19348. symport: H+, L-alanine [e]=>[c]
   H+ [extracellular] + L-alanine [extracellular] -> H+ [cytoplasm] + L-alanine [cytoplasm]
   Genes: KLMA_10102

19349. symport: H+, L-alanine [e]=>[c]
   H+ [extracellular] + L-alanine [extracellular] -> H+ [cytoplasm] + L-alanine [cytoplasm]
   Genes: KLMA_80007

19350. symport: H+, L-alanine [e]=>[c]
   H+ [extracellular] + L-alanine [extracellular] -> H+ [cytoplasm] + L-alanine [cytoplasm]
   Genes: KLMA_60557

19351. symport: H+, L-alanine [e]=>[c]
   H+ [extracellular] + L-alanine [extracellular] -> H+ [cytoplasm] + L-alanine [cytoplasm]
   Genes: KLMA_70424

19352. symport: H+, L-alanine [e]=>[c]
   H+ [extracellular] + L-alanine [extracellular] -> H+ [cytoplasm] + L-alanine [cytoplasm]
   Genes: KLMA_80233

19353. symport: H+, L-alanine [e]=>[c]
   H+ [extracellular] + L-alanine [extracellular] -> H+ [cytoplasm] + L-alanine [cytoplasm]
   Genes: KLMA_70152

19354. symport: H+, L-alanine [e]=>[c]
   H+ [extracellular] + L-alanine [extracellular] -> H+ [cytoplasm] + L-alanine [cytoplasm]
   Genes: KLMA_80122

19355. symport: H+, L-alanine [e]=>[c]
   H+ [extracellular] + L-alanine [extracellular] -> H+ [cytoplasm] + L-alanine [cytoplasm]
   Genes: KLMA_40123

19356. symport: H+, L-alanine [e]=>[c]
   H+ [extracellular] + L-alanine [extracellular] -> H+ [cytoplasm] + L-alanine [cytoplasm]
   Genes: KLMA_10005

19357. antiport: H+ vs L-alanine [e]<=>[c]
   H+ [cytoplasm] + L-alanine [extracellular] -> L-alanine [cytoplasm] + H+ [extracellular]
   Genes: KLMA_80416

19358. antiport: H+ vs L-alanine [e]<=>[c]
   H+ [cytoplasm] + L-alanine [extracellular] -> L-alanine [cytoplasm] + H+ [extracellular]
   Genes: KLMA_50233

19359. antiport: H+ vs L-alanine [e]<=>[c]
   H+ [cytoplasm] + L-alanine [extracellular] -> L-alanine [cytoplasm] + H+ [extracellular]
   Genes: KLMA_50232

19360. antiport: H+ vs L-alanine [e]<=>[c]
   H+ [cytoplasm] + L-alanine [extracellular] -> L-alanine [cytoplasm] + H+ [extracellular]
   Genes: KLMA_10532

19361. antiport: H+ vs L-alanine [e]<=>[c]
   H+ [cytoplasm] + L-alanine [extracellular] -> L-alanine [cytoplasm] + H+ [extracellular]
   Genes: KLMA_80174

19362. antiport: H+ vs L-alanine [e]<=>[c]
   H+ [cytoplasm] + L-alanine [extracellular] -> L-alanine [cytoplasm] + H+ [extracellular]
   Genes: KLMA_40123

19363. antiport: H+ vs L-alanine [e]<=>[c]
   H+ [cytoplasm] + L-alanine [extracellular] -> L-alanine [cytoplasm] + H+ [extracellular]
   Genes: KLMA_60074

19364. antiport: H+ vs L-alanine [e]<=>[c]
   H+ [cytoplasm] + L-alanine [extracellular] -> L-alanine [cytoplasm] + H+ [extracellular]
   Genes: KLMA_10789

19365. antiport: H+ vs L-alanine [e]<=>[c]
   H+ [cytoplasm] + L-alanine [extracellular] -> L-alanine [cytoplasm] + H+ [extracellular]
   Genes: KLMA_10394

19366. antiport: H+ vs L-alanine [e]<=>[c]
   H+ [cytoplasm] + L-alanine [extracellular] -> L-alanine [cytoplasm] + H+ [extracellular]
   Genes: KLMA_10071

19367. antiport: H+ vs L-alanine [e]<=>[c]
   H+ [cytoplasm] + L-alanine [extracellular] -> L-alanine [cytoplasm] + H+ [extracellular]
   Genes: KLMA_80054

19368. antiport: H+ vs L-alanine [e]<=>[c]
   H+ [cytoplasm] + L-alanine [extracellular] -> L-alanine [cytoplasm] + H+ [extracellular]
   Genes: KLMA_20366

19369. antiport: H+ vs L-alanine [e]<=>[c]
   H+ [cytoplasm] + L-alanine [extracellular] -> L-alanine [cytoplasm] + H+ [extracellular]
   Genes: KLMA_30073

19370. symport: H+, L-arabinose [e]<=>[c]
   H+ [extracellular] + L-arabinose [extracellular] -> H+ [cytoplasm] + L-arabinose [cytoplasm]
   Genes: KLMA_50362

19371. symport: H+, L-arabinose [e]<=>[c]
   H+ [cytoplasm] + L-arabinose [cytoplasm] -> H+ [extracellular] + L-arabinose [extracellular]
   Genes: KLMA_50362

19372. symport: H+, L-arabinose [e]<=>[c]
   H+ [extracellular] + L-arabinose [extracellular] -> H+ [cytoplasm] + L-arabinose [cytoplasm]
   Genes: KLMA_20402

19373. symport: H+, L-arabinose [e]<=>[c]
   H+ [cytoplasm] + L-arabinose [cytoplasm] -> H+ [extracellular] + L-arabinose [extracellular]
   Genes: KLMA_20402

19374. symport: H+, L-arabinose [e]<=>[c]
   H+ [extracellular] + L-arabinose [extracellular] -> H+ [cytoplasm] + L-arabinose [cytoplasm]
   Genes: KLMA_20580

19375. symport: H+, L-arabinose [e]<=>[c]
   H+ [cytoplasm] + L-arabinose [cytoplasm] -> H+ [extracellular] + L-arabinose [extracellular]
   Genes: KLMA_20580

19376. symport: H+, L-arabinose [e]<=>[c]
   H+ [extracellular] + L-arabinose [extracellular] -> H+ [cytoplasm] + L-arabinose [cytoplasm]
   Genes: KLMA_70050

19377. symport: H+, L-arabinose [e]<=>[c]
   H+ [cytoplasm] + L-arabinose [cytoplasm] -> H+ [extracellular] + L-arabinose [extracellular]
   Genes: KLMA_70050

19378. symport: H+, L-arabinose [e]<=>[c]
   H+ [extracellular] + L-arabinose [extracellular] -> H+ [cytoplasm] + L-arabinose [cytoplasm]
   Genes: KLMA_20830

19379. symport: H+, L-arabinose [e]<=>[c]
   H+ [cytoplasm] + L-arabinose [cytoplasm] -> H+ [extracellular] + L-arabinose [extracellular]
   Genes: KLMA_20830

19380. symport: H+, L-arabinose [e]<=>[c]
   H+ [extracellular] + L-arabinose [extracellular] -> H+ [cytoplasm] + L-arabinose [cytoplasm]
   Genes: KLMA_30010

19381. symport: H+, L-arabinose [e]<=>[c]
   H+ [cytoplasm] + L-arabinose [cytoplasm] -> H+ [extracellular] + L-arabinose [extracellular]
   Genes: KLMA_30010

19382. symport: H+, L-arabinose [e]<=>[c]
   H+ [extracellular] + L-arabinose [extracellular] -> H+ [cytoplasm] + L-arabinose [cytoplasm]
   Genes: KLMA_30728

19383. symport: H+, L-arabinose [e]<=>[c]
   H+ [cytoplasm] + L-arabinose [cytoplasm] -> H+ [extracellular] + L-arabinose [extracellular]
   Genes: KLMA_30728

19384. symport: H+, L-arabinose [e]<=>[c]
   H+ [extracellular] + L-arabinose [extracellular] -> H+ [cytoplasm] + L-arabinose [cytoplasm]
   Genes: KLMA_80005

19385. symport: H+, L-arabinose [e]<=>[c]
   H+ [cytoplasm] + L-arabinose [cytoplasm] -> H+ [extracellular] + L-arabinose [extracellular]
   Genes: KLMA_80005

19386. symport: H+, L-arabinose [e]<=>[c]
   H+ [extracellular] + L-arabinose [extracellular] -> H+ [cytoplasm] + L-arabinose [cytoplasm]
   Genes: KLMA_20638

19387. symport: H+, L-arabinose [e]<=>[c]
   H+ [cytoplasm] + L-arabinose [cytoplasm] -> H+ [extracellular] + L-arabinose [extracellular]
   Genes: KLMA_20638

19388. symport: H+, L-arabinose [e]<=>[c]
   H+ [extracellular] + L-arabinose [extracellular] -> H+ [cytoplasm] + L-arabinose [cytoplasm]
   Genes: KLMA_50363

19389. symport: H+, L-arabinose [e]<=>[c]
   H+ [cytoplasm] + L-arabinose [cytoplasm] -> H+ [extracellular] + L-arabinose [extracellular]
   Genes: KLMA_50363

19390. symport: H+, L-arabinose [e]<=>[c]
   H+ [extracellular] + L-arabinose [extracellular] -> H+ [cytoplasm] + L-arabinose [cytoplasm]
   Genes: KLMA_10545

19391. symport: H+, L-arabinose [e]<=>[c]
   H+ [cytoplasm] + L-arabinose [cytoplasm] -> H+ [extracellular] + L-arabinose [extracellular]
   Genes: KLMA_10545

19392. symport: H+, L-arabinose [e]<=>[c]
   H+ [extracellular] + L-arabinose [extracellular] -> H+ [cytoplasm] + L-arabinose [cytoplasm]
   Genes: KLMA_50364

19393. symport: H+, L-arabinose [e]<=>[c]
   H+ [cytoplasm] + L-arabinose [cytoplasm] -> H+ [extracellular] + L-arabinose [extracellular]
   Genes: KLMA_50364

19394. symport: H+, L-arabinose [e]<=>[c]
   H+ [extracellular] + L-arabinose [extracellular] -> H+ [cytoplasm] + L-arabinose [cytoplasm]
   Genes: KLMA_60507

19395. symport: H+, L-arabinose [e]<=>[c]
   H+ [cytoplasm] + L-arabinose [cytoplasm] -> H+ [extracellular] + L-arabinose [extracellular]
   Genes: KLMA_60507

19396. symport: H+, L-arabinose [e]<=>[c]
   H+ [extracellular] + L-arabinose [extracellular] -> H+ [cytoplasm] + L-arabinose [cytoplasm]
   Genes: KLMA_30607

19397. symport: H+, L-arabinose [e]<=>[c]
   H+ [cytoplasm] + L-arabinose [cytoplasm] -> H+ [extracellular] + L-arabinose [extracellular]
   Genes: KLMA_30607

19398. symport: H+, L-arabinose [e]<=>[c]
   H+ [extracellular] + L-arabinose [extracellular] -> H+ [cytoplasm] + L-arabinose [cytoplasm]
   Genes: KLMA_60180

19399. symport: H+, L-arabinose [e]<=>[c]
   H+ [cytoplasm] + L-arabinose [cytoplasm] -> H+ [extracellular] + L-arabinose [extracellular]
   Genes: KLMA_60180

19400. symport: H+, L-arabinose [e]<=>[c]
   H+ [extracellular] + L-arabinose [extracellular] -> H+ [cytoplasm] + L-arabinose [cytoplasm]
   Genes: KLMA_70145

19401. symport: H+, L-arabinose [e]<=>[c]
   H+ [cytoplasm] + L-arabinose [cytoplasm] -> H+ [extracellular] + L-arabinose [extracellular]
   Genes: KLMA_70145

19402. symport: H+, L-arabinose [e]<=>[c]
   H+ [extracellular] + L-arabinose [extracellular] -> H+ [cytoplasm] + L-arabinose [cytoplasm]
   Genes: KLMA_80101

19403. symport: H+, L-arabinose [e]<=>[c]
   H+ [cytoplasm] + L-arabinose [cytoplasm] -> H+ [extracellular] + L-arabinose [extracellular]
   Genes: KLMA_80101

19404. symport: H+, L-arabinose [e]<=>[c]
   H+ [extracellular] + L-arabinose [extracellular] -> H+ [cytoplasm] + L-arabinose [cytoplasm]
   Genes: KLMA_10546

19405. symport: H+, L-arabinose [e]<=>[c]
   H+ [cytoplasm] + L-arabinose [cytoplasm] -> H+ [extracellular] + L-arabinose [extracellular]
   Genes: KLMA_10546

19406. symport: H+, L-arabinose [e]<=>[c]
   H+ [extracellular] + L-arabinose [extracellular] -> H+ [cytoplasm] + L-arabinose [cytoplasm]
   Genes: KLMA_10547

19407. symport: H+, L-arabinose [e]<=>[c]
   H+ [cytoplasm] + L-arabinose [cytoplasm] -> H+ [extracellular] + L-arabinose [extracellular]
   Genes: KLMA_10547

19408. symport: H+, L-arabinose [e]<=>[c]
   H+ [extracellular] + L-arabinose [extracellular] -> H+ [cytoplasm] + L-arabinose [cytoplasm]
   Genes: KLMA_50032

19409. symport: H+, L-arabinose [e]<=>[c]
   H+ [cytoplasm] + L-arabinose [cytoplasm] -> H+ [extracellular] + L-arabinose [extracellular]
   Genes: KLMA_50032

19410. symport: H+, L-arabinose [e]<=>[c]
   H+ [extracellular] + L-arabinose [extracellular] -> H+ [cytoplasm] + L-arabinose [cytoplasm]
   Genes: KLMA_80389

19411. symport: H+, L-arabinose [e]<=>[c]
   H+ [cytoplasm] + L-arabinose [cytoplasm] -> H+ [extracellular] + L-arabinose [extracellular]
   Genes: KLMA_80389

19412. symport: H+, L-arabinose [e]<=>[c]
   H+ [extracellular] + L-arabinose [extracellular] -> H+ [cytoplasm] + L-arabinose [cytoplasm]
   Genes: KLMA_70003

19413. symport: H+, L-arabinose [e]<=>[c]
   H+ [cytoplasm] + L-arabinose [cytoplasm] -> H+ [extracellular] + L-arabinose [extracellular]
   Genes: KLMA_70003

19414. symport: H+, L-arabinose [e]<=>[c]
   H+ [extracellular] + L-arabinose [extracellular] -> H+ [cytoplasm] + L-arabinose [cytoplasm]
   Genes: KLMA_80273

19415. symport: H+, L-arabinose [e]<=>[c]
   H+ [cytoplasm] + L-arabinose [cytoplasm] -> H+ [extracellular] + L-arabinose [extracellular]
   Genes: KLMA_80273

19416. symport: H+, L-arabinose [e]<=>[c]
   H+ [extracellular] + L-arabinose [extracellular] -> H+ [cytoplasm] + L-arabinose [cytoplasm]
   Genes: KLMA_50360

19417. symport: H+, L-arabinose [e]<=>[c]
   H+ [cytoplasm] + L-arabinose [cytoplasm] -> H+ [extracellular] + L-arabinose [extracellular]
   Genes: KLMA_50360

19418. symport: H+, L-arabinose [e]<=>[c]
   H+ [extracellular] + L-arabinose [extracellular] -> H+ [cytoplasm] + L-arabinose [cytoplasm]
   Genes: KLMA_50361

19419. symport: H+, L-arabinose [e]<=>[c]
   H+ [cytoplasm] + L-arabinose [cytoplasm] -> H+ [extracellular] + L-arabinose [extracellular]
   Genes: KLMA_50361

19420. symport: H+, L-aspartate [e]=>[c]
   H+ [extracellular] + L-aspartate [extracellular] -> H+ [cytoplasm] + L-aspartate [cytoplasm]
   Genes: KLMA_10102

19421. antiport: H+ vs L-aspartate [e]<=>[c]
   L-aspartate [cytoplasm] + H+ [extracellular] -> H+ [cytoplasm] + L-aspartate [extracellular]
   Genes: KLMA_80174

19422. symport: H+, L-aspartate [e]=>[c]
   H+ [extracellular] + L-aspartate [extracellular] -> H+ [cytoplasm] + L-aspartate [cytoplasm]
   Genes: KLMA_70152

19423. antiport: H+ vs L-aspartate [e]<=>[c]
   L-aspartate [cytoplasm] + H+ [extracellular] -> H+ [cytoplasm] + L-aspartate [extracellular]
   Genes: KLMA_10789

19424. symport: H+, L-aspartate [e]=>[c]
   H+ [extracellular] + L-aspartate [extracellular] -> H+ [cytoplasm] + L-aspartate [cytoplasm]
   Genes: KLMA_80122

19425. antiport: H+ vs L-aspartate [e]<=>[c]
   L-aspartate [cytoplasm] + H+ [extracellular] -> H+ [cytoplasm] + L-aspartate [extracellular]
   Genes: KLMA_20366

19426. antiport: H+ vs L-aspartate [e]<=>[c]
   H+ [cytoplasm] + L-aspartate [extracellular] -> L-aspartate [cytoplasm] + H+ [extracellular]
   Genes: KLMA_80174

19427. antiport: H+ vs L-aspartate [e]<=>[c]
   L-aspartate [cytoplasm] + H+ [extracellular] -> H+ [cytoplasm] + L-aspartate [extracellular]
   Genes: KLMA_30073

19428. antiport: H+ vs L-aspartate [e]<=>[c]
   H+ [cytoplasm] + L-aspartate [extracellular] -> L-aspartate [cytoplasm] + H+ [extracellular]
   Genes: KLMA_10789

19429. antiport: H+ vs L-aspartate [e]<=>[c]
   L-aspartate [cytoplasm] + H+ [extracellular] -> H+ [cytoplasm] + L-aspartate [extracellular]
   Genes: KLMA_80416

19430. antiport: H+ vs L-aspartate [e]<=>[c]
   H+ [cytoplasm] + L-aspartate [extracellular] -> L-aspartate [cytoplasm] + H+ [extracellular]
   Genes: KLMA_20366

19431. antiport: H+ vs L-aspartate [e]<=>[c]
   L-aspartate [cytoplasm] + H+ [extracellular] -> H+ [cytoplasm] + L-aspartate [extracellular]
   Genes: KLMA_50233

19432. antiport: H+ vs L-aspartate [e]<=>[c]
   H+ [cytoplasm] + L-aspartate [extracellular] -> L-aspartate [cytoplasm] + H+ [extracellular]
   Genes: KLMA_30073

19433. diffusion: L-aspartate [c]=>[e]
   L-aspartate [cytoplasm] -> L-aspartate [extracellular]
   Genes: KLMA_40152

19434. antiport: H+ vs L-aspartate [e]<=>[c]
   H+ [cytoplasm] + L-aspartate [extracellular] -> L-aspartate [cytoplasm] + H+ [extracellular]
   Genes: KLMA_80416

19435. diffusion: L-aspartate [c]=>[e]
   L-aspartate [cytoplasm] -> L-aspartate [extracellular]
   Genes: KLMA_10689

19436. antiport: H+ vs L-aspartate [e]<=>[c]
   H+ [cytoplasm] + L-aspartate [extracellular] -> L-aspartate [cytoplasm] + H+ [extracellular]
   Genes: KLMA_50233

19437. diffusion: L-aspartate [c]=>[e]
   L-aspartate [cytoplasm] -> L-aspartate [extracellular]
   Genes: KLMA_50112

19438. diffusion: L-aspartate [e]<=>[c]
   L-aspartate [extracellular] -> L-aspartate [cytoplasm]
   Genes: KLMA_20691

19439. diffusion: L-aspartate [c]=>[e]
   L-aspartate [cytoplasm] -> L-aspartate [extracellular]
   Genes: KLMA_70218

19440. diffusion: L-aspartate [e]<=>[c]
   L-aspartate [extracellular] -> L-aspartate [cytoplasm]
   Genes: KLMA_60040

19441. diffusion: L-aspartate [c]=>[e]
   L-aspartate [cytoplasm] -> L-aspartate [extracellular]
   Genes: KLMA_10527

19442. diffusion: L-aspartate [e]<=>[c]
   L-aspartate [extracellular] -> L-aspartate [cytoplasm]
   Genes: KLMA_20459

19443. diffusion: L-aspartate [c]=>[e]
   L-aspartate [cytoplasm] -> L-aspartate [extracellular]
   Genes: KLMA_80235

19444. diffusion: L-aspartate [e]<=>[c]
   L-aspartate [extracellular] -> L-aspartate [cytoplasm]
   Genes: KLMA_80367

Subsystem: Transport